One subsystem of AGORA2 Escherichia coli EC1863, a genome-scale metabolic model of Escherichia coli EC1863, version 2.01: 30 reactions and 33 genes.

1. 3-deoxy-D-manno-octulosonic-acid 8-phosphate synthease, reversible, EC 2.5.1.55
   D-Arabinose 5-phosphate + Water + Phosphoenolpyruvate ⇌ 3-Deoxy-D-manno-octulosonate 8-phosphate + hydrogenphosphate  (cytosol)
   Genes: ECEC1863_RS18230

2. 3-deoxy-manno-octulosonate-8-phosphatase, EC 3.1.3.45
   Water + 3-Deoxy-D-manno-octulosonate 8-phosphate → 3-Deoxy-D-manno-2-octulosonate + hydrogenphosphate  (cytosol)
   Genes: ECEC1863_RS07450

3. 3-deoxy-manno-octulosonate cytidylyltransferase, EC 2.7.7.38
   CTP + 3-Deoxy-D-manno-2-octulosonate → CMP-3-deoxy-D-manno-octulosonate + Diphosphate  (cytosol)
   Genes: (WP_000011613.1 or ECEC1863_RS20900) or (ECEC1863_RS17145 or WP_000890958.1 or WP_000922446.1 or ECEC1863_RS00465)

4. 3-deoxy-D-manno-octulosonic acid transferase, EC 2.4.99.13
   CMP-3-deoxy-D-manno-octulosonate + KDO-lipid IV(A) ⇌ CMP + proton + KDO(2)-lipid IV(A)  (cytosol)

5. Endotoxin Synthesis (lauroyl transferase), EC 2.3.1.-
   Dodecanoyl-ACP (n-C12:0ACP) + KDO(2)-lipid IV(A) → acyl carrier protein + KDO(2)-lipid IV(A) with laurate  (cytosol)
   Genes: ECEC1863_RS14920 or ECEC1863_RS11345 or ECEC1863_RS19465 or ECEC1863_RS00125

6. Endotoxin Synthesis (myristoyl transferase), EC 2.3.1.-
   KDO(2)-lipid IV(A) with laurate + Myristoyl-ACP (n-C14:0ACP) → acyl carrier protein + KDO(2)-lipid (A)  (cytosol)

7. heptosyltransferase I (LPS core synthesis), EC 2.4.1.-
   ADP-L-glycero-D-manno-heptose + KDO(2)-lipid (A) → ADP + proton + heptosyl-kdo2-lipidA  (cytosol)
   Genes: ECEC1863_RS05370

8. heptosyltransferase II (LPS core synthesis), EC 2.4.1.-
   ADP-L-glycero-D-manno-heptose + heptosyl-kdo2-lipidA → ADP + proton + heptosyl-heptosyl-kdo2-lipidA  (cytosol)
   Genes: ECEC1863_RS05375

9. LPS heptose kinase I (LPS core synthesis), EC 2.7.1.166
   ATP + heptosyl-heptosyl-kdo2-lipidA → ADP + proton + phospho-heptosyl-heptosyl-kdo2-lipidA  (cytosol)
   Genes: ECEC1863_RS05340

10. heptosyltransferase III (LPS core synthesis), EC 2.4.1.-
   ADP-L-glycero-D-manno-heptose + phospho-heptosyl-heptosyl-kdo2-lipidA → ADP + proton + heptosyl-phospho-heptosyl-heptosyl-kdo2-lipidA  (cytosol)
   Genes: ECEC1863_RS05330

11. LPS heptose kinase II (LPS core synthesis), EC 2.7.1.167
   ATP + heptosyl-phospho-heptosyl-heptosyl-kdo2-lipidA → ADP + proton + phospho-heptosyl-phospho-heptosyl-heptosyl-kdo2-lipidA  (cytosol)
   Genes: ECEC1863_RS05350

12. 3-deoxy-D-manno-octulosonic acid transferase III (LPS core biosynthesis), EC 2.4.99.12
   CMP-3-deoxy-D-manno-octulosonate + phospho-heptosyl-phospho-heptosyl-heptosyl-kdo2-lipidA → CMP + proton + kdo-phospho-heptosyl-phospho-heptosyl-heptosyl-kdo2-lipidA  (cytosol)

13. rhamnosyltransferase I (LPS core biosynthesis), EC 2.4.1.-
   dTDP-L-rhamnose + kdo-phospho-heptosyl-phospho-heptosyl-heptosyl-kdo2-lipidA → dTDP + proton + inner core oligosaccharide lipid A (E coli)  (cytosol)

14. glucosyltransferase I (LPS core synthesis), EC 2.4.1.-
   inner core oligosaccharide lipid A (E coli) + UDPglucose → glucosyl-inner core oligosaccharide lipid A + proton + UDP  (cytosol)
   Genes: ECEC1863_RS05335

15. galactosyltransferase I (LPS core synthesis), EC 2.4.1.-
   glucosyl-inner core oligosaccharide lipid A + UDPglucose → galactosyl-glucosyl-inner core oligosaccharide lipid A + proton + UDP  (cytosol)

16. glucosyltransferase II (LPS core synthesis), EC 2.4.1.-
   galactosyl-glucosyl-inner core oligosaccharide lipid A + UDPglucose → glucosyl-galactosyl-glucosyl-inner core oligosaccharide lipid A + proton + UDP  (cytosol)
   Genes: ECEC1863_RS05345

17. glucosyltransferase III (LPS core synthesis), EC 2.4.1.-
   glucosyl-galactosyl-glucosyl-inner core oligosaccharide lipid A + UDPglucose → glucosyl-glucosyl-galactosyl-glucosyl-inner core oligosaccharide lipid A + proton + UDP  (cytosol)

18. heptosyltransferase IV (LPS core synthesis), EC 2.4.1.56
   ADP-L-glycero-D-manno-heptose + glucosyl-glucosyl-galactosyl-glucosyl-inner core oligosaccharide lipid A → ADP + core oligosaccharide lipid A + proton  (cytosol)
   Genes: ECEC1863_RS05360

19. 3-deoxy-D-manno-octulosonic acid transferase, EC 2.4.99.12
   CMP-3-deoxy-D-manno-octulosonate + 2,3,23-Tetrakis(beta-hydroxymyristoyl)-D-glucosaminyl-1,6-beta-D-glucosamine 1,4-bisphosphate → CMP + proton + KDO-lipid IV(A)  (cytosol)

20. sedoheptulose 7-phosphate isomerase (reversible), EC 5.3.1.-
   Sedoheptulose 7-phosphate ⇌ D-Glycero-D-manno-heptose 7-phosphate  (cytosol)

21. D-glycero-D-manno-heptose 7-phosphate kinase, EC 2.7.1.167, 2.7.7.70
   ATP + D-Glycero-D-manno-heptose 7-phosphate → ADP + D-Glycero-D-manno-heptose 1,7-bisphosphate + proton  (cytosol)

22. D-glycero-D-manno-heptose 1,7-bisphosphate phosphatase, EC 3.1.3.82, 3.1.3.83
   D-Glycero-D-manno-heptose 1,7-bisphosphate + Water → D-Glycero-D-manno-heptose 1-phosphate + hydrogenphosphate  (cytosol)
   Genes: ECEC1863_RS00335 or WP_001302045.1

23. D-glycero-D-manno-hepose 1-phosphate adenyltransferase, EC 2.7.1.167, 2.7.7.70
   ATP + D-Glycero-D-manno-heptose 1-phosphate + proton → ADP-D-glycero-D-manno-heptose + Diphosphate  (cytosol)

24. ADP-D-glycero-D-manno-heptose epimerase, EC 5.1.3.20
   ADP-D-glycero-D-manno-heptose → ADP-L-glycero-D-manno-heptose  (cytosol)
   Genes: ECEC1863_RS05380 or (WP_001301833.1 or WP_072140345.1)

25. dTDP-4-dehydrorhamnose reductase, reversible, EC 1.1.1.133
   dTDP-4-dehydro-6-deoxy-L-mannose(2-) + proton + Nicotinamide adenine dinucleotide phosphate - reduced ⇌ dTDP-L-rhamnose + Nicotinamide adenine dinucleotide phosphate  (cytosol)

26. UDP-3-O-acetylglucosamine deacetylase, EC 3.5.1.108
   Water + UDP-3-O-(3-hydroxytetradecanoyl)-N-acetylglucosamine → Acetate + UDP-3-O-(3-hydroxytetradecanoyl)-D-glucosamine  (cytosol)
   Genes: ECEC1863_RS00830 or WP_000595482.1

27. UDP-3-O-(3-hydroxymyristoyl)glucosamine acyltransferase, EC 2.3.1.191
   (R)-3-Hydroxytetradecanoyl-[acyl-carrier protein] + UDP-3-O-(3-hydroxytetradecanoyl)-D-glucosamine → acyl carrier protein + proton + UDP-2,3-bis(3-hydroxytetradecanoyl)glucosamine  (cytosol)
   Genes: ECEC1863_RS00445

28. Lipid A disaccaride synthase, EC 2.4.1.182
   2,3-Bis(3-hydroxytetradecanoyl)-beta-D-glucosaminyl 1-phosphate + UDP-2,3-bis(3-hydroxytetradecanoyl)glucosamine → proton + Lipid A Disaccharide + UDP  (cytosol)
   Genes: WP_000139661.1 or ECEC1863_RS00430

29. Tetraacyldisaccharide 4kinase, EC 2.7.1.130
   ATP + Lipid A Disaccharide → ADP + proton + 2,3,23-Tetrakis(beta-hydroxymyristoyl)-D-glucosaminyl-1,6-beta-D-glucosamine 1,4-bisphosphate  (cytosol)
   Genes: WP_000570541.1 or ECEC1863_RS20915

30. UDP-sugar hydrolase, EC 3.6.1.45
   Water + UDP-2,3-bis(3-hydroxytetradecanoyl)glucosamine → 2 proton + 2,3-Bis(3-hydroxytetradecanoyl)-beta-D-glucosaminyl 1-phosphate + UMP  (cytosol)
   Genes: ECEC1863_RS22950

Genes: ECEC1863_RS05380, WP_001301833.1, WP_072140345.1, ECEC1863_RS14920, ECEC1863_RS11345, ECEC1863_RS19465, ECEC1863_RS00125, ECEC1863_RS05335, ECEC1863_RS05345, ECEC1863_RS00335, WP_001302045.1, ECEC1863_RS05340, ECEC1863_RS05350, ECEC1863_RS05370, ECEC1863_RS05375, ECEC1863_RS05330, ECEC1863_RS05360, WP_000011613.1, ECEC1863_RS20900, ECEC1863_RS17145, WP_000890958.1, WP_000922446.1, ECEC1863_RS00465, ECEC1863_RS07450, ECEC1863_RS18230, WP_000139661.1, ECEC1863_RS00430, WP_000570541.1, ECEC1863_RS20915, ECEC1863_RS00445, ECEC1863_RS00830, WP_000595482.1, ECEC1863_RS22950

Subsystem: Lipopolysaccharide biosynthesis